Glycolysis / Gluconeogenesis in Neisseria gonorrhoeae NG-k51.05
Subsystem of 1247414.3 (emmamglass/Bacterial_Pathogens_GENRE_Database), a genome-scale metabolic model of Neisseria gonorrhoeae NG-k51.05. It holds 21 reactions and 33 genes.
The model file names no subsystems; reactions are grouped by the subsystem or pathway that their identifiers have in BiGG, VMH, KEGG or MetaCyc, so a group may be only a fragment of its pathway.
Identifiers like ngk:NGK_1317 are KEGG genes, often of other species, which seem to stand in for this genome's matching genes.

- Ethanol + NAD <-> Acetaldehyde + NADH + H+ in the cytosol. ALCOHOL-DEHYDROG-RXN (EC 1.1.1.1, 1.1.1.71), encoded by ngk:NGK_1317 or std:SPPN_10495 or nmz:NMBNZ0533_1293.
- Glucose-1-phosphate <-> D-glucose-6-phosphate in the cytosol. Phosphoglucomutase (EC 5.4.2.2, 5.4.2.5), encoded by ngo:NGO0375 or salx:SALLE_v1c03860.
- D-glucose-6-phosphate <-> beta-D-Glucose 6-phosphate in the cytosol. Glucose-6-Phosphate Isomerase (EC 5.1.3.15, 5.3.1.9), encoded by ngk:NGK_1169 or sacz:AOT14_00440 or ngk:NGK_2055.
- beta-D-Glucose 6-phosphate <-> D-fructose-6-phosphate in the cytosol. Glucose-6-Phosphate Isomerase (EC 5.3.1.9), encoded by ngk:NGK_1169 or ngk:NGK_2055.
- beta-D-Glucose + ATP <-> ADP + H+ + beta-D-Glucose 6-phosphate in the cytosol. Glucokinase (EC 2.7.1.1, 2.7.1.2), encoded by pkt:AT984_10380 or ngk:NGK_1172.
- 3-Phosphoglycerate + ATP <-> 1,3-Bisphospho-D-glycerate + ADP in the cytosol. 3-PGK (EC 2.7.2.3), encoded by dsd:GD606_04755 or ngk:NGK_2334.
- NAD + Phosphate + Glyceraldehyde3-phosphate <-> NADH + H+ + 1,3-Bisphospho-D-glycerate in the cytosol. 3-phosphoglyceraldehyde dehydrogenase (EC 1.2.1.12, 1.2.1.59), encoded by ngo:NGO1931 or ngk:NGK_2498.
- 3-Phosphoglycerate <-> 2-Phospho-D-glycerate in the cytosol. 2-Phospho-D-glycerate 2,3-phosphomutase (EC 5.4.2.1, 5.4.2.11, 5.4.2.12), encoded by ngo:NGO1258 or mhey:H2LOC_003155 or deu:DBW_1698.
- 2-Phospho-D-glycerate <-> H2O + Phosphoenolpyruvate in the cytosol. 14-3-2-protein (EC 4.2.1.11), encoded by ngo:NGO0617.
- ADP + Phosphoenolpyruvate + H+ <-> ATP + Pyruvate in the cytosol. ATP:pyruvate 2-O-phosphotransferase (EC 2.7.1.40), encoded by ngo:NGO1881.
- Pyruvate + TPP + H+ -> CO2 + 2-Hydroxyethyl-ThPP in the cytosol. pyruvate dehydrogenase E1 component alpha subunit (EC 1.2.4.1, 2.2.1.6, 4.1.1.1), encoded by nme:NMB1576 or ngk:NGK_0273 or ngo:NGO0565 or rub:GBA63_11955.
- Lipoamide + 2-Hydroxyethyl-ThPP <-> TPP + S-Acetyldihydrolipoamide in the cytosol. 2-(alpha-Hydroxyethyl)thiamine diphosphate:lipoamide (EC 1.2.4.1), encoded by ngo:NGO0565.
- Dihydrolipoamide + Acetyl-CoA <-> S-Acetyldihydrolipoamide + CoA in the cytosol. DIHYDLIPACETRANS-RXN (EC 2.3.1.12), encoded by ngk:NGK_1360.
- ATP + ALPHA-D-GLUCOSE <-> ADP + H+ + 6-O-phosphonato-alpha-D-glucopyranose in the cytosol. ATP:alpha-D-glucose 6-phosphotransferase (EC 2.7.1.1, 2.7.1.2), encoded by pkt:AT984_10380 or ngk:NGK_1172.
- 6-O-phosphonato-alpha-D-glucopyranose <-> 6-O-phosphonato-beta-D-fructofuranose in the cytosol. RXN-6182 (EC 5.3.1.9), encoded by ngk:NGK_1169 or ngk:NGK_2055.
- 1,6-di-O-phosphonato-beta-D-fructofuranose + H2O <-> Phosphate + 6-O-phosphonato-beta-D-fructofuranose in the cytosol. D-fructose 1,6-diphosphatase (EC 3.1.3.11), encoded by ngo:NGO0862.
- D-Glucose <-> beta-D-Glucose in the cytosol. Aldose 1-epimerase (EC 5.1.3.3), encoded by ngk:NGK_1868 or nmm:NMBM01240149_1698.
- Dihydrolipoamide-E + NAD <-> Enzyme N6-(lipoyl)lysine + NADH + H+ in the cytosol. Enzyme N6-(Dihydrolipoyl)Lysine:Nad+ Oxidoreductase; Dihydrolipoyl Dehydrogenase (EC 1.8.1.4), encoded by ngk:NGK_1362 or ngk:NGK_0885 or ngk:NGK_0874.
- ATP + CoA + Acetate <-> ADP + Phosphate + Acetyl-CoA in the cytosol. Acetate--Coa Ligase (Adp-Forming) (EC 6.2.1.13), encoded by hhg:XM38_017340.
- 1,6-di-O-phosphonato-beta-D-fructofuranose <-> Glycerone-phosphate + Glyceraldehyde3-phosphate in the cytosol. 1,6-Diphosphofructose aldolase (EC 4.1.2.13), encoded by ngo:NGO0034.
- Glyceraldehyde3-phosphate <-> Glycerone-phosphate in the cytosol. Triosephosphate Isomerase (EC 5.3.1.1), encoded by ngo:NGO0017.

Genes: ngk:NGK_1317, std:SPPN_10495, nmz:NMBNZ0533_1293, ngo:NGO0375, salx:SALLE_v1c03860, nme:NMB1576, ngk:NGK_0273, ngo:NGO0565, rub:GBA63_11955, dsd:GD606_04755, ngk:NGK_2334, ngo:NGO1931, ngk:NGK_2498, ngo:NGO1258, mhey:H2LOC_003155, deu:DBW_1698, ngo:NGO0017, ngk:NGK_1169, sacz:AOT14_00440, ngk:NGK_2055, pkt:AT984_10380, ngk:NGK_1172, ngo:NGO0617, ngk:NGK_1868, nmm:NMBM01240149_1698, ngk:NGK_1360, ngk:NGK_1362, ngk:NGK_0885, ngk:NGK_0874, hhg:XM38_017340, ngo:NGO1881, ngo:NGO0862, ngo:NGO0034